Pathway: Nitrogen metabolism - Streptomyces sp. RPA4-5
KEGG pathway srpa00910
Organism: Streptomyces sp. RPA4-5 (Prokaryotes > Bacteria > Actinomycetota > Streptomyces)
Genes are placed on KEGG's reference pathway by orthology. The organism may not use every step.
Class: Metabolism > Energy metabolism

The biological process of the nitrogen cycle is a complex interplay among different microorganisms catalyzing different reactions, where nitrogen is found in various oxidation states ranging from +5 in nitrate to -3 in ammonia. The core nitrogen cycle involves four reduction pathways and two oxidation pathways. Nitrogen fixation is the process of reducing atmospheric molecular nitrogen to ammonia, a biologically useful reduced form incorporated into amino acids and other vital compounds. The ability of fixing atmospheric nitrogen by the nitrogenase enzyme complex is present in restricted prokaryotes (diazotrophs). The other reduction pathways are assimilatory nitrate reduction and dissimilatory nitrate reduction both for conversion to ammonia, and denitrification. Denitrification is a respiration in which nitrate or nitrite is reduced as a terminal electron acceptor under low oxygen or anoxic conditions, producing gaseous nitrogen compounds (N2, NO and N2O) to the atmosphere. The two oxidation pathways are nitrification and anaerobic ammonium oxidation (anammox). Nitrification is the oxidation of ammonia (NH3) with oxygen into nitrite followed by the oxidation of nitrite into nitrate. The first step is performed by ammonia-oxidizing microorganisms (e.g., Nitrosomonas and Nitrosococcus) and the second step by nitrite-oxidizing microorganisms (e.g., Nitrobacter). Anammox is a biochemical process of oxidizing ammonium (NH4+) into dinitrogen gas (N2) using nitrite as an electron acceptor. It occurs in the anammoxosome, a membrane bound compartment inside the cytoplasm, of anammox bacteria (e.g., Planctomycetes).

Reactions
Nitrite => Ammonia. Ammonia + 3 NAD+ + 2 H2O <=> Nitrite + 3 NADH + 3 H+ (R00787, EC 1.7.1.15). Catalysed by nitrite reductase (NADH) large subunit: nirB (HEP86_13785); nitrite reductase (NADH) small subunit: nirD (HEP86_13790).
Ammonia => L-Glutamine. ATP + L-Glutamate + Ammonia <=> ADP + Orthophosphate + L-Glutamine (R00253, EC 6.3.1.2). Catalysed by glutamine synthetase: HEP86_09045, glnA (HEP86_12180), HEP86_12275, HEP86_12475, HEP86_31985, HEP86_34085.
L-Glutamate <=> Ammonia. L-Glutamate + NAD+ + H2O <=> 2-Oxoglutarate + Ammonia + NADH + H+ (R00243, EC 1.4.1.2, 1.4.1.3). Catalysed by glutamate dehydrogenase (NAD(P)+): HEP86_38865; glutamate dehydrogenase: HEP86_16250.
L-Glutamate <=> Ammonia. L-Glutamate + NADP+ + H2O <=> 2-Oxoglutarate + Ammonia + NADPH + H+ (R00248, EC 1.4.1.13, 1.4.1.3, 1.4.1.4). Catalysed by glutamate dehydrogenase (NAD(P)+): HEP86_38865; glutamate dehydrogenase (NADP+): gdhA (HEP86_28295); glutamate synthase (NADPH) large chain: gltB (HEP86_11290); glutamate synthase (NADPH) small chain: HEP86_11285, HEP86_14975.
L-Glutamine => L-Glutamate. 2 L-Glutamate + NADP+ <=> L-Glutamine + 2-Oxoglutarate + NADPH + H+ (R00114, EC 1.4.1.13). Catalysed by glutamate synthase (NADPH) large chain: gltB; glutamate synthase (NADPH) small chain: HEP86_11285, HEP86_14975.
CO2 => HCO3-. HCO3- + H+ <=> CO2 + H2O (R10092, EC 4.2.1.1). Catalysed by carbonic anhydrase: HEP86_05405, HEP86_11655, HEP86_22445, HEP86_26320.
2-Nitropropane => Nitrite. Ethylnitronate + Oxygen + Reduced FMN <=> Acetaldehyde + Nitrite + FMN + H2O (R00025, EC 1.13.12.16). Catalysed by nitronate monooxygenase: HEP86_14215.
Formamide => Ammonia + Formate. Formamide + H2O <=> Formate + Ammonia (R00524, EC 3.5.1.49). Catalysed by formamidase: HEP86_34775.

Other genes on the map
HEP86_16085: MFS transporter, NNP family, nitrate/nitrite transporter [K02575]

Compounds on the reference map, across all species
Oxygen; CO2; Ammonia; L-Glutamate; Formate; L-Glutamine; Nitrite; Carbamoyl phosphate; Hydroxylamine; Nitrate; HCO3-; Formamide; Nitric oxide; Nitrogen; Nitrile; Nitrous oxide; Cyanate; Carbamate; Hydrazine; Nitroalkane

Related pathways
Arginine biosynthesis; Alanine, aspartate and glutamate metabolism; Cyanoamino acid metabolism; Glyoxylate and dicarboxylate metabolism; Methane metabolism; Other carbon fixation pathways
